SRR9205781.asm1 (Gibbons-Lab/2021_microbiome_course_data): Riboflavin metabolism
Organism: an organism or community that the file does not name
3 reactions and 4 genes.
The model file names no subsystems; reactions are grouped by the subsystem or pathway that their identifiers have in BiGG, VMH, KEGG or MetaCyc, so a group may be only a fragment of its pathway.

- FMN C17H19N4O9P + H2O -> Phosphate + Riboflavin C17H20N4O6 in the cytosol. Acid phosphatase (FMN) (EC 3.1.3.102, 3.1.3.2), encoded by k141_132_7 or k141_58_13.
- GTP + 3 H2O -> 2 5 Diamino 6 hydroxy 4 5 phosphoribosylamino pyrimidine + Formate + 2 H+ + Diphosphate in the cytosol. GTP cyclohydrolase II, encoded by k141_55_10.
- 2 5 Diamino 6 hydroxy 4 5 phosphoribosylamino pyrimidine + H2O + H+ -> 5-Amino-6-(5'-phosphoribosylamino)uracil + Ammonium in the cytosol. Diaminohydroxyphosphoribosylaminopyrimidine deaminase, encoded by k141_117_22.